ketogluconate metabolism in an organism or community that the file does not name
Subsystem of 2_Group2_ENRICHMENT (AuReMe/MeneVal), a genome-scale metabolic model of an organism or community that the file does not name. It holds 3 reactions and 5 genes.
The model file names no subsystems; reactions are grouped by the subsystem or pathway that their identifiers have in BiGG, VMH, KEGG or MetaCyc, so a group may be only a fragment of its pathway.

reaction | equation | compartment | EC | gene rule | PMID
1.1.1.215-RXN: 2-ketogluconate reductase | NADPH + 2-keto-D-gluconate + H+ -> NADP+ + D-gluconate | cytosol | - | c4372 | -
1.1.1.274-RXN: 2,5-diketo-D-gluconic acid reductase A | NADP+ + 2-keto-D-gluconate <-> NADPH + 2,5-didehydro-D-gluconate + H+ | cytosol | - | (c3746) or (c0244) or (c0414) or (c0417) | -
RXN0-7020: 2-dehydro-L-idonate:NADP+ 5-oxidoreductase | 2,5-didehydro-D-gluconate + H+ + NADPH -> 2-keto-L-gulonate + NADP+ | cytosol | - | (c3746) or (c0244) | -